Pathway: Lipopolysaccharide biosynthesis - Vreelandella venusta Y2
KEGG pathway hhh00540
Organism: Vreelandella venusta Y2 (Prokaryotes > Bacteria > other Gammaproteobacteria > Vreelandella)
Derived from the reference map by orthology, which does not show that the pathway is active here.
Only part of this genome's gene assignments is listed here.
Class: Metabolism > Glycan biosynthesis and metabolism

KDO2-lipid A biosynthesis, Raetz pathway, LpxL-LpxM type (module M00060, partly present):
1. UDP-N-acetyl-alpha-D-glucosamine => UDP-3-O-(3-hydroxytetradecanoyl)-N-acetylglucosamine. (3R)-3-Hydroxytetradecanoyl-[acyl-carrier protein] + UDP-N-acetyl-alpha-D-glucosamine <=> Acyl-carrier protein + UDP-3-O-(3-hydroxytetradecanoyl)-N-acetylglucosamine (R04567, EC 2.3.1.129). Catalysed by UDP-N-acetylglucosamine acyltransferase: CLM76_08555.
2. UDP-3-O-(3-hydroxytetradecanoyl)-N-acetylglucosamine => UDP-3-O-(3-hydroxytetradecanoyl)-D-glucosamine. UDP-3-O-(3-hydroxytetradecanoyl)-N-acetylglucosamine + H2O <=> UDP-3-O-(3-hydroxytetradecanoyl)-D-glucosamine + Acetate (R04587, EC 3.5.1.108). Catalysed by UDP-3-O-[3-hydroxymyristoyl] N-acetylglucosamine deacetylase: CLM76_16825.
3. UDP-3-O-(3-hydroxytetradecanoyl)-D-glucosamine => UDP-2,3-bis(3-hydroxytetradecanoyl)glucosamine. UDP-3-O-(3-hydroxytetradecanoyl)-D-glucosamine + (3R)-3-Hydroxytetradecanoyl-[acyl-carrier protein] <=> UDP-2,3-bis(3-hydroxytetradecanoyl)glucosamine + Acyl-carrier protein (R04550, EC 2.3.1.191). Catalysed by UDP-3-O-[3-hydroxymyristoyl] glucosamine N-acyltransferase: lpxD (CLM76_08545).
4. UDP-2,3-bis(3-hydroxytetradecanoyl)glucosamine => Lipid X. UDP-2,3-bis(3-hydroxytetradecanoyl)glucosamine + H2O <=> UMP + Lipid X (R04549, EC 3.6.1.54). Catalysed by UDP-2,3-diacylglucosamine hydrolase: CLM76_14800.
5. UDP-2,3-bis(3-hydroxytetradecanoyl)glucosamine + Lipid X => Lipid A disaccharide. UDP-2,3-bis(3-hydroxytetradecanoyl)glucosamine + Lipid X <=> UDP + Lipid A disaccharide (R04606, EC 2.4.1.182). Catalysed by lipid-A-disaccharide synthase: CLM76_08560.
6. Lipid A disaccharide => 2,3,2'3'-Tetrakis(3-hydroxytetradecanoyl)-D-glucosaminyl-1,6-beta-D-glucosamine 1,4'-bisphosphate. ATP + Lipid A disaccharide <=> ADP + 2,3,2'3'-Tetrakis(3-hydroxytetradecanoyl)-D-glucosaminyl-1,6-beta-D-glucosamine 1,4'-bisphosphate (R04657, EC 2.7.1.130). Catalysed by tetraacyldisaccharide 4'-kinase: CLM76_16760.
7. 2,3,2'3'-Tetrakis(3-hydroxytetradecanoyl)-D-glucosaminyl-1,6-beta-D-glucosamine 1,4'-bisphosphate => 3-Deoxy-D-manno-octulosonyl-lipid IV(A). 2,3,2'3'-Tetrakis(3-hydroxytetradecanoyl)-D-glucosaminyl-1,6-beta-D-glucosamine 1,4'-bisphosphate + CMP-3-deoxy-D-manno-octulosonate <=> 3-Deoxy-D-manno-octulosonyl-lipid IV(A) + CMP (R04658, EC 2.4.99.12). Catalysed by 3-deoxy-D-manno-octulosonic-acid transferase: CLM76_05320.
8. 3-Deoxy-D-manno-octulosonyl-lipid IV(A) => KDO2-lipid IVA. 3-Deoxy-D-manno-octulosonyl-lipid IV(A) + CMP-3-deoxy-D-manno-octulosonate <=> KDO2-lipid IVA + CMP (R05074, EC 2.4.99.13). Catalysed by 3-deoxy-D-manno-octulosonic-acid transferase: CLM76_05320.
9. KDO2-lipid IVA => Lauroyl-KDO2-lipid IV(A). Dodecanoyl-[acyl-carrier protein] + KDO2-lipid IVA <=> Lauroyl-KDO2-lipid IV(A) + Acyl-carrier protein (R05146, EC 2.3.1.241). Catalysed by Kdo2-lipid IVA lauroyltransferase/acyltransferase: CLM76_01525, CLM76_11140.
10. Lauroyl-KDO2-lipid IV(A) => KDO2-lipid A. Reaction R05075.

Further reactions:
- 3-Deoxy-D-manno-octulosonyl-lipid IV(A) => 4-O-Phospho-alpha-Kdo-(2->6)-lipid IVA. 3-Deoxy-D-manno-octulosonyl-lipid IV(A) + ATP <=> 4-O-Phospho-alpha-Kdo-(2->6)-lipid IVA + ADP (R09767, EC 2.7.1.166). Catalysed by 3-deoxy-D-manno-octulosonic acid kinase: CLM76_05335.
- Octadecanoyl-[acyl-carrier protein] + H. pylori KDO2-lipid IVA <=> Stearoyl-KDO2-lipid IVA + Acyl-carrier protein (R12193, EC 2.3.1.-). Catalysed by Kdo2-lipid IVA lauroyltransferase/acyltransferase: CLM76_01525, CLM76_11140.
- 3-Deoxy-D-manno-octulosonyl-lipid IV(A) + CMP-3-deoxy-D-manno-octulosonate <=> Di[3-deoxy-D-manno-octulosonyl]-lipid IV(A) + CMP (R06285, EC 2.4.99.13). Catalysed by 3-deoxy-D-manno-octulosonic-acid transferase: CLM76_05320.

Other genes on the map:
- waaF (CLM76_05360): lipopolysaccharide heptosyltransferase II [K02843; EC 2.4.99.24]
- CLM76_17820: ligase [K02847; EC 2.4.99.26]
